azospira_genomic (mishakula-group/community_sampling): TCA cycle VI (Helicobacter)
Organism: an organism or community that the file does not name
25 reactions and 8 genes.
The model file names no subsystems; reactions are grouped by the subsystem or pathway that their identifiers have in BiGG, VMH, KEGG or MetaCyc, so a group may be only a fragment of its pathway.

1. (S)-Malate:oxygen oxidoreductase (oryzae_MOX_oryzae_c), EC 1.1.5.4, 1.1.3.3
   O20 [oryzae_c] + L-Malate0 [oryzae_c] + 0.01 oryzae_MOX_oryzae_c upper bound [fraction_reaction] → H2O20 [oryzae_c] + Oxaloacetate0 [oryzae_c]
   KEGG R00360; MetaNetX MNXR101715

2. acetyl-CoA:oxaloacetate C-acetyltransferase (thioester-hydrolysing) (oryzae_CS_oryzae_c), EC 2.3.3.3, 2.3.3.16, 2.3.3.1, 4.1.3.7
   H2O0 [oryzae_c] + Acetyl-CoA0 [oryzae_c] + Oxaloacetate0 [oryzae_c] + 0.01 oryzae_CS_oryzae_c lower bound [fraction_reaction] → H+0 [oryzae_c] + CoA0 [oryzae_c] + Citrate0 [oryzae_c]
   Genes: oryzae_NC_016616_1_2353817_2355106
   KEGG R00351; MetaNetX MNXR96920

3. citrate hydroxymutase (oryzae_ACONT_oryzae_c), EC 4.2.1.3, 4.2.1.4
   Citrate0 [oryzae_c] + 0.01 oryzae_ACONT_oryzae_c upper bound [fraction_reaction] ⇌ Isocitrate0 [oryzae_c] + 0.01 oryzae_ACONT_oryzae_c lower bound [fraction_reaction]
   Genes: oryzae_NC_016616_1_2342477_2345065
   KEGG R01324; MetaNetX MNXR95384

4. Isocitrate:NADP+ oxidoreductase (decarboxylating) (oryzae_ICDHhr_oryzae_c), EC 1.1.1.42
   NADP0 [oryzae_c] + Isocitrate0 [oryzae_c] + 0.01 oryzae_ICDHhr_oryzae_c upper bound [fraction_reaction] → CO20 [oryzae_c] + 2-Oxoglutarate0 [oryzae_c] + NADPH0 [oryzae_c]
   Genes: oryzae_NC_016616_1_3535485_3537689 or oryzae_NC_016616_1_3538091_3539287
   KEGG R00267; MetaNetX MNXR100781

5. 2-oxoglutarate synthase (oryzae_rxn31312_oryzae_c0_oryzae_c), EC 1.2.7.3, 1.2.7.9
   H+0 [oryzae_c] + CO20 [oryzae_c] + Succinyl-CoA0 [oryzae_c] + 2 Reducedferredoxin0 [oryzae_c] + 0.01 oryzae_rxn31312_oryzae_c0_oryzae_c upper bound [fraction_reaction] ⇌ 2-Oxoglutarate0 [oryzae_c] + CoA0 [oryzae_c] + 2 Oxidizedferredoxin0 [oryzae_c] + 0.01 oryzae_rxn31312_oryzae_c0_oryzae_c lower bound [fraction_reaction]

6. Isocitrate:NADP+ oxidoreductase (oryzae_r0422_oryzae_c), EC 1.1.1.42
   NADP0 [oryzae_c] + Isocitrate0 [oryzae_c] + 0.01 oryzae_r0422_oryzae_c upper bound [fraction_reaction] ⇌ H+0 [oryzae_c] + NADPH0 [oryzae_c] + Oxalosuccinate0 [oryzae_c] + 0.01 oryzae_r0422_oryzae_c lower bound [fraction_reaction]
   Genes: oryzae_NC_016616_1_3535485_3537689 or oryzae_NC_016616_1_3538091_3539287
   KEGG R01899; MetaNetX MNXR105340

7. oxalosuccinate carboxy-lyase (2-oxoglutarate-forming) (oryzae_r0082_oryzae_c), EC 1.1.1.42
   H+0 [oryzae_c] + Oxalosuccinate0 [oryzae_c] + 0.01 oryzae_r0082_oryzae_c upper bound [fraction_reaction] → CO20 [oryzae_c] + 2-Oxoglutarate0 [oryzae_c]
   Genes: oryzae_NC_016616_1_3535485_3537689 or oryzae_NC_016616_1_3538091_3539287
   KEGG R00268; MetaNetX MNXR105305

8. Isocitrate:NADP+ oxidoreductase (oryzae_rxn15278_oryzae_c0_oryzae_c), EC 1.1.1.42
   NADP0 [oryzae_c] + D-threo-Isocitric acid0 [oryzae_c] + 0.01 oryzae_rxn15278_oryzae_c0_oryzae_c upper bound [fraction_reaction] ⇌ H+0 [oryzae_c] + NADPH0 [oryzae_c] + Oxalosuccinate0 [oryzae_c] + 0.01 oryzae_rxn15278_oryzae_c0_oryzae_c lower bound [fraction_reaction]
   Genes: oryzae_NC_016616_1_3535485_3537689 or oryzae_NC_016616_1_3538091_3539287

9. Isocitrate:NADP+ oxidoreductase (oryzae_rxn15279_oryzae_c0_oryzae_c), EC 1.1.1.42
   NADP0 [oryzae_c] + D-erythro-Isocitric acid0 [oryzae_c] + 0.01 oryzae_rxn15279_oryzae_c0_oryzae_c upper bound [fraction_reaction] ⇌ H+0 [oryzae_c] + NADPH0 [oryzae_c] + Oxalosuccinate0 [oryzae_c] + 0.01 oryzae_rxn15279_oryzae_c0_oryzae_c lower bound [fraction_reaction]
   Genes: oryzae_NC_016616_1_3535485_3537689 or oryzae_NC_016616_1_3538091_3539287

10. isocitrate hydro-lyase (cis-aconitate-forming) (oryzae_ACONTb_oryzae_c), EC 4.2.1.3, 4.2.1.4
   Isocitrate0 [oryzae_c] + 0.01 oryzae_ACONTb_oryzae_c upper bound [fraction_reaction] ⇌ H2O0 [oryzae_c] + cis-Aconitate0 [oryzae_c] + 0.01 oryzae_ACONTb_oryzae_c lower bound [fraction_reaction]
   Genes: oryzae_NC_016616_1_2342477_2345065
   KEGG R01900; MetaNetX MNXR95387

11. citrate hydro-lyase (cis-aconitate-forming) (oryzae_ACONTa_oryzae_c), EC 4.2.1.3, 4.2.1.4
   Citrate0 [oryzae_c] + 0.01 oryzae_ACONTa_oryzae_c upper bound [fraction_reaction] ⇌ H2O0 [oryzae_c] + cis-Aconitate0 [oryzae_c] + 0.01 oryzae_ACONTa_oryzae_c lower bound [fraction_reaction]
   Genes: oryzae_NC_016616_1_2342477_2345065
   KEGG R01325; MetaNetX MNXR95386

12. isocitrate hydro-lyase (cis-aconitate-forming) (oryzae_rxn15280_oryzae_c0_oryzae_c), EC 4.2.1.3, 4.2.1.4
   D-threo-Isocitric acid0 [oryzae_c] + 0.01 oryzae_rxn15280_oryzae_c0_oryzae_c upper bound [fraction_reaction] ⇌ H2O0 [oryzae_c] + cis-Aconitate0 [oryzae_c] + 0.01 oryzae_rxn15280_oryzae_c0_oryzae_c lower bound [fraction_reaction]
   Genes: oryzae_NC_016616_1_2342477_2345065

13. isocitrate hydro-lyase (cis-aconitate-forming) (oryzae_rxn15281_oryzae_c0_oryzae_c), EC 4.2.1.3, 4.2.1.4
   D-erythro-Isocitric acid0 [oryzae_c] + 0.01 oryzae_rxn15281_oryzae_c0_oryzae_c upper bound [fraction_reaction] ⇌ H2O0 [oryzae_c] + cis-Aconitate0 [oryzae_c] + 0.01 oryzae_rxn15281_oryzae_c0_oryzae_c lower bound [fraction_reaction]
   Genes: oryzae_NC_016616_1_2342477_2345065

14. (S)-malate hydro-lyase (fumarate-forming) (oryzae_FUM_oryzae_c), EC 4.2.1.2
   L-Malate0 [oryzae_c] + 0.01 oryzae_FUM_oryzae_c upper bound [fraction_reaction] ⇌ H2O0 [oryzae_c] + Fumarate0 [oryzae_c] + 0.01 oryzae_FUM_oryzae_c lower bound [fraction_reaction]
   Genes: oryzae_NC_016616_1_3744827_3746209 or oryzae_NC_016616_1_954064_955434
   KEGG R01082; MetaNetX MNXR99705

15. fumarate reductase (oryzae_rxn08527_oryzae_c0_oryzae_c), EC 1.3.5.1
   Fumarate0 + Menaquinol 80 → Succinate0 + Menaquinone 80  (oryzae_c)
   Genes: oryzae_NC_016616_1_2350975_2352750 or oryzae_NC_016616_1_2352799_2353485 Closed in the default model.

16. Malate dehydrogenase (menaquinone 8 as acceptor) (oryzae_rxn08901_oryzae_c0_oryzae_c), EC 1.1.5.4, 1.1.3.3
   L-Malate0 + Menaquinone 80 → Oxaloacetate0 + Menaquinol 80  (oryzae_c) Closed in the default model.

17. fumarate reductase complex (i.e. FRD, involved in anaerobic respiration, repressed in aerobic respiration) (oryzae_SUCDi_oryzae_c), EC 1.3.5.1
   Succinate0 [oryzae_c] + Ubiquinone-80 [oryzae_c] + 0.01 oryzae_SUCDi_oryzae_c upper bound [fraction_reaction] → Fumarate0 [oryzae_c] + Ubiquinol-80 [oryzae_c]
   Genes: oryzae_NC_016616_1_2350975_2352750 or oryzae_NC_016616_1_2352799_2353485

18. fumarate reductase (oryzae_rxn08528_oryzae_c0_oryzae_c), EC 1.3.5.1
   Fumarate0 [oryzae_c] + 2-Demethylmenaquinol 80 [oryzae_c] + 0.01 oryzae_rxn08528_oryzae_c0_oryzae_c upper bound [fraction_reaction] → Succinate0 [oryzae_c] + 2-Demethylmenaquinone 80 [oryzae_c]
   Genes: oryzae_NC_016616_1_2350975_2352750 or oryzae_NC_016616_1_2352799_2353485

19. succinate dehydrogenase (menaquinol 7:0 proton) (oryzae_rxn13706_c0), EC 1.3.5.1
   Fumarate0 [oryzae_c] + mql70 [oryzae_e] + 0.01 oryzae_rxn13706_c0 upper bound [fraction_reaction] ⇌ Succinate0 [oryzae_c] + Menaquinone 70 [oryzae_e] + 0.01 oryzae_rxn13706_c0 lower bound [fraction_reaction]
   Genes: oryzae_NC_016616_1_2350975_2352750 or oryzae_NC_016616_1_2352799_2353485

20. citrate hydroxymutase (oryzae_rxn15171_oryzae_c0_oryzae_c), EC 4.2.1.3, 4.2.1.4
   Citrate0 [oryzae_c] + 0.01 oryzae_rxn15171_oryzae_c0_oryzae_c upper bound [fraction_reaction] ⇌ D-threo-Isocitric acid0 [oryzae_c] + 0.01 oryzae_rxn15171_oryzae_c0_oryzae_c lower bound [fraction_reaction]
   Genes: oryzae_NC_016616_1_2342477_2345065

21. Isocitrate:NADP+ oxidoreductase (decarboxylating) (oryzae_rxn15022_oryzae_c0_oryzae_c), EC 1.1.1.42
   NADP0 [oryzae_c] + D-threo-Isocitric acid0 [oryzae_c] + 0.01 oryzae_rxn15022_oryzae_c0_oryzae_c upper bound [fraction_reaction] → CO20 [oryzae_c] + 2-Oxoglutarate0 [oryzae_c] + NADPH0 [oryzae_c]
   Genes: oryzae_NC_016616_1_3535485_3537689 or oryzae_NC_016616_1_3538091_3539287

22. citrate hydroxymutase (oryzae_rxn15172_oryzae_c0_oryzae_c), EC 4.2.1.3, 4.2.1.4
   Citrate0 [oryzae_c] + 0.01 oryzae_rxn15172_oryzae_c0_oryzae_c upper bound [fraction_reaction] ⇌ D-erythro-Isocitric acid0 [oryzae_c] + 0.01 oryzae_rxn15172_oryzae_c0_oryzae_c lower bound [fraction_reaction]
   Genes: oryzae_NC_016616_1_2342477_2345065

23. Isocitrate:NADP+ oxidoreductase (decarboxylating) (oryzae_rxn15023_oryzae_c0_oryzae_c), EC 1.1.1.42
   NADP0 [oryzae_c] + D-erythro-Isocitric acid0 [oryzae_c] + 0.01 oryzae_rxn15023_oryzae_c0_oryzae_c upper bound [fraction_reaction] → CO20 [oryzae_c] + 2-Oxoglutarate0 [oryzae_c] + NADPH0 [oryzae_c]
   Genes: oryzae_NC_016616_1_3535485_3537689 or oryzae_NC_016616_1_3538091_3539287

24. FAD-dependent malate dehydrogenase (oryzae_rxn08900_oryzae_c0_oryzae_c), EC 1.1.5.4, 1.1.3.3
   L-Malate0 [oryzae_c] + Ubiquinone-80 [oryzae_c] + 0.01 oryzae_rxn08900_oryzae_c0_oryzae_c upper bound [fraction_reaction] → Oxaloacetate0 [oryzae_c] + Ubiquinol-80 [oryzae_c]

25. MDH4 (oryzae_rxn10985_oryzae_c0_oryzae_c), EC 1.1.5.4, 1.1.3.3
   L-Malate0 [oryzae_c] + Menaquinone60 [oryzae_c] + 0.01 oryzae_rxn10985_oryzae_c0_oryzae_c upper bound [fraction_reaction] → Oxaloacetate0 [oryzae_c] + Menaquinol60 [oryzae_c]